# 2-Oxocarboxylic acid metabolism - Gulosibacter molinativorax
KEGG pathway gmn01210
Organism: Gulosibacter molinativorax (Prokaryotes > Bacteria > Actinomycetota > Gulosibacter)
Genes are placed on KEGG's reference pathway by orthology. The organism may not use every step.
Class: Pathway map

[Valine/isoleucine biosynthesis, pyruvate => valine / 2-oxobutanoate => isoleucine (module M00019, complete in this genome)]
1) Pyruvate => (S)-2-Acetolactate. (S)-2-Acetolactate + CO2 <=> 2 Pyruvate (R00226, EC 2.2.1.6). Catalysed by acetolactate synthase I/II/III large subunit: ilvG (GMOLON4_1264), ilvB (GMOLON4_1877), atrC (GMOLON4_2195), ilvG (GMOLON4_2298); acetolactate synthase I/III small subunit: ilvH (GMOLON4_1876).
2) (S)-2-Acetolactate <=> 3-Hydroxy-3-methyl-2-oxobutanoic acid (R05071, EC 1.1.1.86). Catalysed by ketol-acid reductoisomerase: ilvC (GMOLON4_1875).
3) 3-Hydroxy-3-methyl-2-oxobutanoic acid => (R)-2,3-Dihydroxy-3-methylbutanoate. (R)-2,3-Dihydroxy-3-methylbutanoate + NADP+ <=> 3-Hydroxy-3-methyl-2-oxobutanoic acid + NADPH + H+ (R04440, EC 1.1.1.86). Catalysed by ketol-acid reductoisomerase: ilvC.
Alternative to steps 2-3: (S)-2-Acetolactate => (R)-2,3-Dihydroxy-3-methylbutanoate. (R)-2,3-Dihydroxy-3-methylbutanoate + NADP+ <=> (S)-2-Acetolactate + NADPH + H+ (R04439, EC 1.1.1.86). Catalysed by ketol-acid reductoisomerase: ilvC.
4) (R)-2,3-Dihydroxy-3-methylbutanoate => 3-Methyl-2-oxobutanoic acid. (R)-2,3-Dihydroxy-3-methylbutanoate <=> 3-Methyl-2-oxobutanoic acid + H2O (R04441, EC 4.2.1.9). Catalysed by dihydroxy-acid dehydratase: ilvD (GMOLON4_1878).
5) 3-Methyl-2-oxobutanoic acid <=> L-Valine. L-Valine + 2-Oxoglutarate <=> 3-Methyl-2-oxobutanoic acid + L-Glutamate (R01214, EC 2.6.1.42). Catalysed by branched-chain amino acid aminotransferase: ilvE (GMOLON4_1871).
6) New starting compound: 2-Oxobutanoate => (S)-2-Aceto-2-hydroxybutanoate. Pyruvate + 2-Oxobutanoate <=> (S)-2-Aceto-2-hydroxybutanoate + CO2 (R08648, EC 2.2.1.6). Catalysed by acetolactate synthase I/II/III large subunit: ilvG, ilvB, atrC; acetolactate synthase I/III small subunit: ilvH.
7) (S)-2-Aceto-2-hydroxybutanoate <=> (R)-3-Hydroxy-3-methyl-2-oxopentanoate (R05069, EC 1.1.1.86). Catalysed by ketol-acid reductoisomerase: ilvC.
8) (R)-3-Hydroxy-3-methyl-2-oxopentanoate => (R)-2,3-Dihydroxy-3-methylpentanoate. (R)-2,3-Dihydroxy-3-methylpentanoate + NADP+ <=> (R)-3-Hydroxy-3-methyl-2-oxopentanoate + NADPH + H+ (R05068, EC 1.1.1.86). Catalysed by ketol-acid reductoisomerase: ilvC.
9) (R)-2,3-Dihydroxy-3-methylpentanoate => (S)-3-Methyl-2-oxopentanoic acid. (R)-2,3-Dihydroxy-3-methylpentanoate <=> (S)-3-Methyl-2-oxopentanoic acid + H2O (R05070, EC 4.2.1.9). Catalysed by dihydroxy-acid dehydratase: ilvD.
10) (S)-3-Methyl-2-oxopentanoic acid <=> L-Isoleucine. L-Isoleucine + 2-Oxoglutarate <=> (S)-3-Methyl-2-oxopentanoic acid + L-Glutamate (R02199, EC 2.6.1.42). Catalysed by branched-chain amino acid aminotransferase: ilvE.

[Citrate cycle, first carbon oxidation, oxaloacetate => 2-oxoglutarate (module M00010, complete in this genome)]
1) Oxaloacetate + Acetyl-CoA => Citrate. Citrate + CoA <=> Acetyl-CoA + H2O + Oxaloacetate (R00351, EC 2.3.3.1, 2.3.3.5). Catalysed by citrate synthase: gltA (GMOLON4_1326); 2-methylcitrate synthase: prpC (GMOLON4_3249).
2) Citrate => Isocitrate. Citrate <=> cis-Aconitate + H2O (R01325, EC 4.2.1.3). Catalysed by aconitate hydratase A / 2-methylisocitrate dehydratase: acnA (GMOLON4_648). Then: Isocitrate <=> cis-Aconitate + H2O (R01900, EC 4.2.1.3). Catalysed by aconitate hydratase A / 2-methylisocitrate dehydratase: acnA. Alternatively: Citrate <=> Isocitrate (R01324, EC 4.2.1.3). Catalysed by aconitate hydratase A / 2-methylisocitrate dehydratase: acnA.
3) Isocitrate => 2-Oxoglutarate. Isocitrate + NADP+ <=> Oxalosuccinate + NADPH + H+ (R01899, EC 1.1.1.42). Catalysed by isocitrate dehydrogenase: icd (GMOLON4_3118). Then: Oxalosuccinate <=> 2-Oxoglutarate + CO2 (R00268, EC 1.1.1.42). Catalysed by isocitrate dehydrogenase: icd. Alternatively: Isocitrate + NADP+ <=> 2-Oxoglutarate + CO2 + NADPH + H+ (R00267, EC 1.1.1.42). Catalysed by isocitrate dehydrogenase: icd.

[Leucine biosynthesis, 2-oxoisovalerate => 2-oxoisocaproate (module M00432, complete in this genome)]
1) 3-Methyl-2-oxobutanoic acid + Acetyl-CoA => alpha-Isopropylmalate. alpha-Isopropylmalate + CoA <=> Acetyl-CoA + 3-Methyl-2-oxobutanoic acid + H2O (R01213, EC 2.3.3.13). Catalysed by 2-isopropylmalate synthase: leuA (GMOLON4_1072), leuA (GMOLON4_475).
2) alpha-Isopropylmalate => (2R,3S)-3-Isopropylmalate. alpha-Isopropylmalate <=> 2-Isopropylmaleate + H2O (R03968, EC 4.2.1.33). Catalysed by 3-isopropylmalate/(R)-2-methylmalate dehydratase large subunit: leuC (GMOLON4_1760); 3-isopropylmalate/(R)-2-methylmalate dehydratase small subunit: leuD (GMOLON4_1759). Then: (2R,3S)-3-Isopropylmalate <=> 2-Isopropylmaleate + H2O (R04001, EC 4.2.1.33). Catalysed by 3-isopropylmalate/(R)-2-methylmalate dehydratase large subunit: leuC; 3-isopropylmalate/(R)-2-methylmalate dehydratase small subunit: leuD.
3) (2R,3S)-3-Isopropylmalate => 4-Methyl-2-oxopentanoate. (2R,3S)-3-Isopropylmalate + NAD+ <=> (2S)-2-Isopropyl-3-oxosuccinate + NADH + H+ (R04426, EC 1.1.1.85). Catalysed by 3-isopropylmalate dehydrogenase: leuB (GMOLON4_1872), leuB (GMOLON4_2609). Then: 4-Methyl-2-oxopentanoate + CO2 <=> (2S)-2-Isopropyl-3-oxosuccinate (R01652). Non-enzymatic.

[Ornithine biosynthesis, glutamate => ornithine (module M00028, partly present)]
1) L-Glutamate => N-Acetyl-L-glutamate. Acetyl-CoA + L-Glutamate <=> CoA + N-Acetyl-L-glutamate (R00259, EC 2.3.1.1). Catalysed by amino-acid N-acetyltransferase: argA (GMOLON4_2017); glutamate N-acetyltransferase / amino-acid N-acetyltransferase: argJ (GMOLON4_361).
2) N-Acetyl-L-glutamate => N-Acetyl-L-glutamate 5-phosphate. ATP + N-Acetyl-L-glutamate <=> ADP + N-Acetyl-L-glutamate 5-phosphate (R02649, EC 2.7.2.8). Catalysed by acetylglutamate kinase: argB (GMOLON4_362).
3) N-Acetyl-L-glutamate 5-phosphate => N-Acetyl-L-glutamate 5-semialdehyde. N-Acetyl-L-glutamate 5-semialdehyde + Orthophosphate + NADP+ <=> N-Acetyl-L-glutamate 5-phosphate + NADPH + H+ (R03443, EC 1.2.1.38). Catalysed by N-acetyl-gamma-glutamyl-phosphate reductase: argC (GMOLON4_360).
4) N-Acetyl-L-glutamate 5-semialdehyde => N-Acetylornithine. Reaction R02283. No gene is listed for this step.
5) N-Acetylornithine => L-Ornithine. N-Acetylornithine + L-Glutamate <=> L-Ornithine + N-Acetyl-L-glutamate (R02282, EC 2.3.1.35). Catalysed by glutamate N-acetyltransferase / amino-acid N-acetyltransferase: argJ.

[Isoleucine biosynthesis, pyruvate => 2-oxobutanoate (module M00535, partly present)]
1) Pyruvate => (R)-2-Methylmalate. Reaction R07399. No gene is listed for this step.
2) (R)-2-Methylmalate => 2-Methylmaleate. (R)-2-Methylmalate <=> 2-Methylmaleate + H2O (R03896, EC 4.2.1.35). Catalysed by 3-isopropylmalate/(R)-2-methylmalate dehydratase large subunit: leuC; 3-isopropylmalate/(R)-2-methylmalate dehydratase small subunit: leuD.
3) 2-Methylmaleate => D-erythro-3-Methylmalate. 2-Methylmaleate + H2O <=> D-erythro-3-Methylmalate (R03898, EC 4.2.1.35). Catalysed by 3-isopropylmalate/(R)-2-methylmalate dehydratase large subunit: leuC; 3-isopropylmalate/(R)-2-methylmalate dehydratase small subunit: leuD.
4) D-erythro-3-Methylmalate => 2-Oxobutanoate. 2-Oxobutanoate + CO2 + NADH + H+ <=> D-erythro-3-Methylmalate + NAD+ (R00994, EC 1.1.1.85). Catalysed by 3-isopropylmalate dehydrogenase: leuB.

[Further reactions]
L-Aspartate => 4-Phospho-L-aspartate. ATP + L-Aspartate <=> ADP + 4-Phospho-L-aspartate (R00480, EC 2.7.2.4). Catalysed by aspartate kinase: lysC (GMOLON4_2842).
4-Phospho-L-aspartate => L-Aspartate 4-semialdehyde. L-Aspartate 4-semialdehyde + Orthophosphate + NADP+ <=> 4-Phospho-L-aspartate + NADPH + H+ (R02291, EC 1.2.1.11). Catalysed by aspartate-semialdehyde dehydrogenase: asd (GMOLON4_2843).
Links 2-Oxoglutarate + L-Phenylalanine and L-Glutamate + Phenylpyruvate. L-Phenylalanine + 2-Oxoglutarate <=> Phenylpyruvate + L-Glutamate (R00694, EC 2.6.1.1). Catalysed by aspartate aminotransferase: aspC (GMOLON4_2811).
Links 2-Oxoglutarate + L-Tyrosine and L-Glutamate + 3-(4-Hydroxyphenyl)pyruvate. L-Tyrosine + 2-Oxoglutarate <=> 3-(4-Hydroxyphenyl)pyruvate + L-Glutamate (R00734, EC 2.6.1.1). Catalysed by aspartate aminotransferase: aspC.
2-Oxoglutarate => Succinyl-CoA. 2-Oxoglutarate + CoA + NAD+ <=> Succinyl-CoA + CO2 + NADH + H+ (R08549, EC 1.2.1.105). Catalysed by dihydrolipoyl dehydrogenase: lpdB (GMOLON4_864); multifunctional 2-oxoglutarate metabolism enzyme: kgd (GMOLON4_1176), kgd (GMOLON4_444).
2-Oxoadipate => Glutaryl-CoA. 2-Oxoadipate + CoA + NAD+ <=> Glutaryl-CoA + CO2 + NADH + H+ (R01933, EC 1.2.1.-). Catalysed by dihydrolipoyl dehydrogenase: lpdB.
2-Oxoadipate <=> L-2-Aminoadipate. L-2-Aminoadipate + 2-Oxoglutarate <=> 2-Oxoadipate + L-Glutamate (R01939, EC 2.6.1.39). Catalysed by 2-aminoadipate transaminase: avtA (GMOLON4_2444).
Pyruvate => Acetyl-CoA. Pyruvate + CoA + NAD+ <=> Acetyl-CoA + CO2 + NADH + H+ (R00209, EC 1.2.1.104). Catalysed by pyruvate dehydrogenase E1 component: aceE (GMOLON4_1025); dihydrolipoyl dehydrogenase: lpdB; pyruvate dehydrogenase E2 component (dihydrolipoyllysine-residue acetyltransferase): aceF (GMOLON4_865).
3-Methyl-2-oxobutanoic acid => 2-Methylpropanoyl-CoA. 3-Methyl-2-oxobutanoic acid + CoA + NAD+ <=> 2-Methylpropanoyl-CoA + CO2 + NADH + H+ (R01210, EC 1.2.1.25). Catalysed by 2-oxoisovalerate dehydrogenase E1 component subunit alpha: pdhA (GMOLON4_2477), pdhA (GMOLON4_2716), bkdF (GMOLON4_809); 2-oxoisovalerate dehydrogenase E1 component subunit beta: pdhB (GMOLON4_2478), bkdB (GMOLON4_2717); dihydrolipoyl dehydrogenase: lpdB; 2-oxoisovalerate dehydrogenase E2 component (dihydrolipoyl transacylase): sucB (GMOLON4_2479), bkdC (GMOLON4_2718).
2-Oxobutanoate <=> (S)-2-Aminobutanoate. (S)-2-Aminobutanoate + 2-Oxoglutarate <=> 2-Oxobutanoate + L-Glutamate (R10991, EC 2.6.1.42). Catalysed by branched-chain amino acid aminotransferase: ilvE.
(S)-3-Methyl-2-oxopentanoic acid => (S)-2-Methylbutanoyl-CoA. (S)-3-Methyl-2-oxopentanoic acid + CoA + NAD+ <=> (S)-2-Methylbutanoyl-CoA + CO2 + NADH + H+ (R03171, EC 1.2.1.25). Catalysed by 2-oxoisovalerate dehydrogenase E1 component subunit alpha: pdhA, bkdF; 2-oxoisovalerate dehydrogenase E1 component subunit beta: pdhB, bkdB; dihydrolipoyl dehydrogenase: lpdB; 2-oxoisovalerate dehydrogenase E2 component (dihydrolipoyl transacylase): sucB, bkdC.
Oxaloacetate <=> L-Aspartate. L-Aspartate + 2-Oxoglutarate <=> Oxaloacetate + L-Glutamate (R00355, EC 2.6.1.1). Catalysed by aspartate aminotransferase: aspC.
alpha-Isopropylmalate => (2R,3S)-3-Isopropylmalate. (2R,3S)-3-Isopropylmalate <=> alpha-Isopropylmalate (R10170, EC 4.2.1.33). Catalysed by 3-isopropylmalate/(R)-2-methylmalate dehydratase large subunit: leuC; 3-isopropylmalate/(R)-2-methylmalate dehydratase small subunit: leuD.
(2R,3S)-3-Isopropylmalate => 4-Methyl-2-oxopentanoate. (2R,3S)-3-Isopropylmalate + NAD+ <=> 4-Methyl-2-oxopentanoate + CO2 + NADH + H+ (R10052, EC 1.1.1.85). Catalysed by 3-isopropylmalate dehydrogenase: leuB.
4-Methyl-2-oxopentanoate <=> L-Leucine. L-Leucine + 2-Oxoglutarate <=> 4-Methyl-2-oxopentanoate + L-Glutamate (R01090, EC 2.6.1.42). Catalysed by branched-chain amino acid aminotransferase: ilvE.
4-Methyl-2-oxopentanoate => 3-Methylbutanoyl-CoA. 4-Methyl-2-oxopentanoate + CoA + NAD+ <=> 3-Methylbutanoyl-CoA + CO2 + NADH + H+ (R01651, EC 1.2.1.25). Catalysed by 2-oxoisovalerate dehydrogenase E1 component subunit alpha: pdhA, bkdF; 2-oxoisovalerate dehydrogenase E1 component subunit beta: pdhB, bkdB; dihydrolipoyl dehydrogenase: lpdB; 2-oxoisovalerate dehydrogenase E2 component (dihydrolipoyl transacylase): sucB, bkdC.
L-Alanine <=> Pyruvate. L-Alanine + Glyoxylate <=> Pyruvate + Glycine (R00369, EC 2.6.1.-). Catalysed by 2-aminoadipate transaminase: avtA.
2-(2'-Methylthio)ethylmalic acid <=> 3-(2'-Methylthio)ethylmalic acid (R08620, EC 4.2.1.170). Catalysed by 3-isopropylmalate/(R)-2-methylmalate dehydratase large subunit: leuC.
Links 2-Oxo-5-methylthiopentanoic acid and Homomethionine. 2-Oxo-5-methylthiopentanoic acid + L-Amino acid <=> Homomethionine + 2-Oxo acid (R08622, EC 2.6.1.-). Catalysed by branched-chain amino acid aminotransferase: ilvE.
2-(3'-Methylthio)propylmalic acid <=> 3-(3'-Methylthio)propylmalic acid (R08624, EC 4.2.1.170). Catalysed by 3-isopropylmalate/(R)-2-methylmalate dehydratase large subunit: leuC.
Links 2-Oxo-6-methylthiohexanoic acid and Dihomomethionine. 2-Oxo-6-methylthiohexanoic acid + L-Amino acid <=> Dihomomethionine + 2-Oxo acid (R08626, EC 2.6.1.-). Catalysed by branched-chain amino acid aminotransferase: ilvE.
2-(4'-Methylthio)butylmalic acid <=> 3-(4'-Methylthio)butylmalic acid (R08628, EC 4.2.1.170). Catalysed by 3-isopropylmalate/(R)-2-methylmalate dehydratase large subunit: leuC.
2-(5'-Methylthio)pentylmalic acid <=> 3-(5'-Methylthio)pentylmalic acid (R08634, EC 4.2.1.170). Catalysed by 3-isopropylmalate/(R)-2-methylmalate dehydratase large subunit: leuC.
2-(6'-Methylthio)hexylmalic acid <=> 3-(6'-Methylthio)hexylmalic acid (R08641, EC 4.2.1.170). Catalysed by 3-isopropylmalate/(R)-2-methylmalate dehydratase large subunit: leuC.
2-(7'-Methylthio)heptylmalic acid <=> 3-(7'-Methylthio)heptylmalic acid (R08645, EC 4.2.1.170). Catalysed by 3-isopropylmalate/(R)-2-methylmalate dehydratase large subunit: leuC.

[Modules complete in this genome]
Valine/isoleucine biosynthesis, pyruvate => valine / 2-oxobutanoate => isoleucine (M00019)
Citrate cycle, first carbon oxidation, oxaloacetate => 2-oxoglutarate (M00010)
Citrate cycle, second carbon oxidation, 2-oxoglutarate => oxaloacetate (M00011)
Leucine biosynthesis, 2-oxoisovalerate => 2-oxoisocaproate (M00432)
Pyruvate oxidation, pyruvate => acetyl-CoA (M00307)
